One subsystem of Path2Models BMID000000141521, a genome-scale metabolic model of Bacillus subtilis subsp. spizizenii (strain TU-B-10): 15 reactions and 14 genes.
The model assigns no subsystems; reactions are grouped by the KEGG pathway of their KEGG reaction, so a group may be only a fragment of its pathway. Arrows are two-way because the pipeline did not curate directions.

- Thiamin triphosphate + ADP ⇌ ATP + Thiamine diphosphate in the intracellular. ATP:thiamine-diphosphate phosphotransferase (EC 2.7.4.15, 2.7.6.2), encoded by GYO_RS30855.
- ATP + thiamine(1+) monophosphate(2-) ⇌ ADP + Thiamine diphosphate in the intracellular. ATP:thiamin-phosphate phosphotransferase (EC 2.7.4.16), encoded by thiL.
- H(+) + AMP + Thiamine diphosphate ⇌ ATP + Thiamine in the intracellular. ATP:thiamine diphosphotransferase (EC 2.7.6.2), encoded by GYO_RS30855.
- H2O + Thiamine ⇌ H(+) + 4-amino-5-hydroxymethyl-2-methylpyrimidine + 5-(2-hydroxyethyl)-4-methylthiazole in the intracellular. Thiamin hydrolase (EC 3.5.99.2), encoded by tenA.
- 4-amino-5-hydroxymethyl-2-methylpyrimidine ⇌ 5-amino-1-(5-phosphonato-D-ribosyl)imidazol-3-ium in the intracellular. R03472, encoded by thiC.
- H(+) + ADP + 4-amino-2-methyl-5-phosphonatomethylpyrimidine(2-) ⇌ ATP + 4-amino-5-hydroxymethyl-2-methylpyrimidine in the intracellular. ATP:4-amino-5-hydroxymethyl-2-methylpyrimidine 5-phosphotransferase (EC 2.7.1.49), encoded by thiD.
- H(+) + ADP + 4-methyl-5-(2-phosphonatooxyethyl)thiazole(2-) ⇌ ATP + 5-(2-hydroxyethyl)-4-methylthiazole in the intracellular. ATP:4-methyl-5-(2-hydroxyethyl)-thiazole 2-phosphotransferase (EC 2.7.1.50), encoded by thiM.
- H2O + Thiamine diphosphate ⇌ H(+) + thiamine(1+) monophosphate(2-) + phosphate in the intracellular. Thiamin diphosphate phosphohydrolase (EC 3.6.1.15), encoded by thiL.
- H(+) + 2-Methyl-4-amino-5-hydroxymethylpyrimidine diphosphate + 4-methyl-5-(2-phosphonatooxyethyl)thiazole(2-) ⇌ diphosphate(3-) + thiamine(1+) monophosphate(2-) in the intracellular. 2-methyl-4-amino-5-hydroxymethylpyrimidine-diphosphate:4-methyl-5-(2-phosphoethyl)-thiazole 2-methyl-4-aminopyridine-5-methenyltransferase (EC 2.5.1.3), encoded by thiE.
- Thiamin triphosphate + H2O ⇌ H(+) + Thiamine diphosphate + phosphate in the intracellular. Thiamin-triphosphate phosphohydrolase (EC 3.6.1.28), encoded by GYO_RS30855.
- 2-iminoacetate ⇌ glycine in the intracellular. glycine oxidase (EC 1.4.3.19), encoded by thiO.
- L-cysteine zwitterion + [Enzyme]-cysteine ⇌ L-alanine zwitterion + [Enzyme]-S-sulfanylcysteine in the intracellular. L-cysteine:[ThiI] sulfurtransferase (EC 2.8.1.7), encoded by GYO_RS35790 or nifS or GYO_RS36820 or sufS.
- [Enzyme]-S-sulfanylcysteine + C15813 ⇌ C15814 in the intracellular. R07461, encoded by thiI.
- 2-Methyl-4-amino-5-hydroxymethylpyrimidine diphosphate + ADP ⇌ ATP + 4-amino-2-methyl-5-phosphonatomethylpyrimidine(2-) in the intracellular. ATP:4-amino-2-methyl-5-phosphomethylpyrimidine phosphotransferase (EC 2.7.4.7), encoded by thiD.
- H(+) + pyruvate + D-glyceraldehyde 3-phosphate ⇌ CO(2) + 1-deoxy-D-xylulose 5-phosphate(2-) in the intracellular. 1-Deoxy-D-xylulose-5-phosphate pyruvate-lyase (carboxylating) (EC 2.2.1.7), encoded by dxs.

Subsystem: Thiamine metabolism